286636.3 (emmamglass/PATHGENN), a genome-scale metabolic model of Streptococcus pyogenes MGAS10394: subsystems with one or two reactions
The model file names no subsystems; reactions are grouped by the subsystem or pathway that their identifiers have in BiGG, VMH, KEGG or MetaCyc, so a group may be only a fragment of its pathway.
The model names genes by KEGG entries, such as spy:SPy_0175. These are probably homologs, not this organism's own genes.

Ascorbate and aldarate metabolism
1. rxn07486 (rxn07486_c), EC 2.7.1.69
   L-Ascorbate + Protein N-pros-phosphohistidine <=> L-Ascorbate 6-phosphate + Protein histidine  (cytosol)
   Genes: spy:SPy_0175 or spa:M6_Spy1670 or spa:M6_Spy1672 or spa:M6_Spy1671 or pih:UB51_09680 or spa:M6_Spy0194 or spm:spyM18_0175 or vpn:A21D_03954 or carc:NY10_898
2. L-ascorbate 6-phosphate lactonase (rxn07492_c), EC 3.1.1.-
   H2O + L-Ascorbate 6-phosphate <=> 3-keto-L-gulonate-6-phosphate  (cytosol)
   Genes: spy:SPy_0182

Citrate cycle (TCA cycle)
1. Complex_II (rxn30643_c), EC 1.3.5.1
   Q + Succinate <=> Fumarate + QH2  (cytosol)
   Genes: lpd:AYR62_15150 or kin:AB182_14430

Biosynthesis of vancomycin group antibiotics
1. rxn04482 (rxn04482_c)
   (S)-4-Hydroxymandelate + FMN <=> FMNH2 + 4-Hydroxybenzoylformate  (cytosol)
   Genes: noe:CLI64_13360

superpathway of seleno-compound metabolism
1. O3-Acetyl-L-serine acetate-lyase (adding hydrogen sulfide) (rxn35480_c), EC 2.5.1.47
   Selenide + O-Acetyl-L-serine <=> Selenocysteine + Acetate  (cytosol)
   Genes: spa:M6_Spy1375

Biosynthesis of ansamycins
1. 1-deoxy-1-imino-D-erythrose 4-phosphate synthase (rxn38499_c), EC 2.2.1.1
   ribose-5-phosphate + Aminofructose 6-phosphate <=> Iminoerythrose 4-phosphate + Sedoheptulose7-phosphate  (cytosol)
   Genes: apv:Apar_0129 or spa:M6_Spy1423

Carbon fixation in photosynthetic organisms
1. Transketolase, Putative (rxn31366_c), EC 2.2.1.1
   D-fructose-6-phosphate + Glyceraldehyde3-phosphate <=> D-Erythrose4-phosphate + D-Xylulose5-phosphate  (cytosol)
   Genes: apv:Apar_0129 or spa:M6_Spy1423
2. Sedoheptulose 1,7-Bisphosphate D-Glyceraldehyde-3-Phosphate-Lyase (rxn31868_c), EC 4.1.2.-, 4.1.2.13
   Glycerone-phosphate + D-Erythrose4-phosphate <=> Sedoheptulose 1,7-bisphosphate  (cytosol)
   Genes: spa:M6_Spy1616

Aminoacyl-tRNA biosynthesis
1. Glu-Trna(Gln):L-Glutamine Amido-Ligase(Adp-Forming) (rxn10534_c), EC 6.3.5.7
   L-Glutamine + Glu-tRNA(Gln) + H2O + ATP <=> Gln-tRNA(Gln) + ADP + Phosphate + L-Glutamate + H+  (cytosol)
   Genes: spa:M6_Spy1500 or spa:M6_Spy1501 or spy:SPy_1772
2. Asp-tRNA(Asn):L-glutamine amido-ligase (ADP-forming) (rxn11595_c), EC 6.3.5.6
   Asn-tRNA(Asn) + ADP + Phosphate + L-Glutamate + 2 H+ <=> Asp-tRNA(Asn) + H2O + ATP + L-Glutamine  (cytosol)
   Genes: spa:M6_Spy1500 or spa:M6_Spy1501 or spy:SPy_1772

glycerol degradation V
1. Phosphoenolpyruvate:glycerone phosphotransferase (rxn00745_c), EC 2.7.1.121
   Glycerone + Phosphoenolpyruvate => Pyruvate + Glycerone-phosphate  (cytosol)
   Genes: spf:SpyM51436 or cai:Caci_1098 or mpro:BJP34_00205 or spf:SpyM51435 or oan:Oant_4071 or spa:M6_Spy0461

lactose degradation II
1. 3-Ketolactose Hydrolase (rxn38162_c), EC 3.2.1.23
   3-Ketolactose + H2O <=> beta-D-Glucose + 3-Keto-beta-D-galactose  (cytosol)
   Genes: spa:M6_Spy1322

Sphingolipid metabolism
1. R06099 (rxn15402_c), EC 3.2.1.23
   LacCer + H2O <=> alpha-D-Galactose + Glucocerebroside  (cytosol)
   Genes: spa:M6_Spy1322
2. Sulfatide sulfohydrolase (rxn06798_c), EC 3.1.6.1, 3.1.6.8
   Sulfatide + H2O <=> Sulfate + Cerebroside + H+  (cytosol)
   Genes: vir:X953_15095

Lipoic acid metabolism
1. ATP:lipoate adenylyltransferase (rxn15699_c), EC 2.7.7.63
   (R)-Lipoic acid + ATP => PPi + Lipoyl-AMP  (cytosol)
   Genes: spf:SpyM50870 or spa:M6_Spy0783 or plh:VT85_09320
2. rxn07585 (rxn07585_c), EC 2.7.7.63
   Lipoyl-AMP + Apoprotein <=> Protein N6-(lipoyl)lysine + AMP + 2 H+  (cytosol)
   Genes: spf:SpyM50870 or spa:M6_Spy0783 or plh:VT85_09320

Glycosphingolipid biosynthesis - ganglio series
1. N-Acetyl-D-galactosaminyl-(N-acetylneuraminyl)-D-galactosyl-D- glucosylceramide N-acetylhexosaminohydrolase (rxn15478_c), EC 3.2.1.52
   GM2 + H2O <=> N-Acetyl-beta-D-galactosamine + GM3  (cytosol)
   Genes: fbe:FF125_09250 or stv:V470_10735

Lysine degradation
1. Butanoyl-CoA:acetoacetate CoA-transferase (rxn00994_c), EC 2.8.3.9
   Acetoacetate + Butyryl-CoA <=> Butyrate + Acetoacetyl-CoA  (cytosol)
   Genes: spa:M6_Spy1391 or spa:M6_Spy1392 or spa:M6_Spy0168 or spg:SpyM3_0109
2. glutarate-semialdehyde:NAD+ oxidoreductase (rxn01729_c), EC 1.2.1.20
   5-Oxopentanoate + H2O + NAD <=> Glutarate + NADH + 2 H+  (cytosol)
   Genes: spa:M6_Spy0807

Styrene degradation
1. Acrylamidase (rxn38278_c), EC 3.5.1.4
   Acrylamide + H2O => Acrylate + NH3  (cytosol)
   Genes: lagg:B0E33_10030 or spa:M6_Spy1702 or spa:M6_Spy0722 or vei:Veis_0353
2. rxn03704 (rxn03704_c), EC 1.13.11.2
   O2 + 3-Vinylcatechol => 2-Hydroxy-6-oxoocta-2,4,7-trienoate + H+  (cytosol)
   Genes: spa:M6_Spy1786 or too:C7K38_03785

Tryptophan metabolism
1. Indole Acetamide Hydrolase (rxn38702_c), EC 3.5.1.4
   Indole-3-acetamide + H2O => Indoleacetate + NH3  (cytosol)
   Genes: lagg:B0E33_10030 or spa:M6_Spy1702 or spa:M6_Spy0722 or vei:Veis_0353
2. 2-Aminomuconate Aminohydrolase (rxn02743_c), EC 3.5.99.5
   o-Aminomuconate + H2O => NH3 + 4-Oxalocrotonate  (cytosol)
   Genes: lyt:DWG18_05825

Biosynthesis of unsaturated fatty acids
1. rxn07573 (rxn07573_c), EC 1.1.1.-
   3-Oxostearoyl-CoA + NADPH + H+ <=> 3-Hydroxystearoyl-CoA + NADP  (cytosol)
   Genes: spy:SPy_1749 or spa:M6_Spy0383

N-Glycan biosynthesis
1. GDPmannose:dolichyl-phosphate O-beta-D-mannosyltransferase (rxn05918_c), EC 2.4.1.83
   GDP-mannose + Dolichyl phosphate + H+ <=> Dolichyl phosphate D-mannose + GDP  (cytosol)
   Genes: msub:BK009_05120 or psf:PSE_3520 or siy:YG5714_2253 or asul:DFR86_08070

Steroid hormone biosynthesis
1. Estrone 3-sulfate sulfohydrolase (rxn02798_c), EC 3.1.6.1, 3.1.6.2
   Estrone 3-sulfate + H2O => Estrone + Sulfate + H+  (cytosol)
   Genes: vir:X953_15095

Naphthalene degradation
1. Alcohol:Nad+ Oxidoreductase (rxn31891_c), EC 1.1.1.1
   (2-Naphthyl)methanol + NAD <=> 2-Naphthaldehyde + NADH + H+  (cytosol)
   Genes: std:SPPN_10495 or spa:M6_Spy0088 or spa:M6_Spy0832 or spa:M6_Spy0090
2. 1-Hydroxymethylnaphthalene:Nad+ Oxidoreductase (rxn04726_c), EC 1.1.1.1
   1-Naphthalenemethanol + NAD <=> 1-Naphthaldehyde + NADH + H+  (cytosol)
   Genes: std:SPPN_10495 or spa:M6_Spy0088 or spa:M6_Spy0832 or spa:M6_Spy0090

Tyrosine metabolism
1. 3,4-Dihydroxyphenylglycolaldehyde Reductase (rxn38318_c), EC 1.1.1.1
   3,4-Dihydroxymandelaldehyde + NADH + H+ <=> 3,4-Dihydroxyphenylethyleneglycol + NAD  (cytosol)
   Genes: std:SPPN_10495 or spa:M6_Spy0088 or spa:M6_Spy0832 or spa:M6_Spy0090

Retinol metabolism
1. Retinol Dehydrogenase (rxn32074_c), EC 1.1.1.1, 1.1.1.105
   Retinol + NAD <=> Retinal + NADH + H+  (cytosol)
   Genes: std:SPPN_10495 or anp:FK178_02555 or spa:M6_Spy0832 or spa:M6_Spy0090

pyruvate fermentation to acetate and lactate I
1. Pyruvate Dehydrogenase (rxn30418_c), EC 1.2.1.-, 1.2.1.M10, 1.2.4.1
   NAD + CoA + Pyruvate <=> NADH + CO2 + Acetyl-CoA  (cytosol)
   Genes: spa:M6_Spy0779 or spa:M6_Spy0778 or spm:spyM18_1009 or spz:M5005_Spy0752

superpathway of cytosolic glycolysis (plants), pyruvate dehydrogenase and TCA cycle
1. 2-Oxoglutarate dehydrogenase complex (rxn17745_c), EC 1.2.1.M9, 1.2.4.2, 1.8.1.4
   NAD + CoA + 2-Oxoglutarate <=> Succinyl-CoA + NADH + CO2  (cytosol)
   Genes: spa:M6_Spy0779

cyanate degradation
1. Carbonic acid hydro-lyase (rxn37640_c), EC 4.2.1.1
   H+ + H2CO3 <=> H2O + CO2  (cytosol)
   Genes: spa:M6_Spy0232

Nitrogen metabolism
1. ATP:carbamate phosphotransferase (rxn01016_c), EC 2.7.2.2
   Carbamate + ATP <=> ADP + Carbamoylphosphate  (cytosol)
   Genes: spa:M6_Spy0662 or spm:spyM18_1558 or spy:SPy_0833 or haxi:HAALTHF_04080n
2. ethylnitronate:oxygen 2-oxidoreductase (nitrite-forming) (rxn14250_c), EC 1.13.12.16
   Ethylnitronate + O2 + H+ + FMNH2 <=> Nitrite + H2O + FMN + Acetaldehyde  (cytosol)
   Genes: amij:EQM06_11510 or abut:Ami103574_14870

trehalose degradation I (low osmolarity)
1. R06113 (rxn15074_c), EC 3.2.1.122, 3.2.1.93
   H2O + Trehalose 6-phosphate <=> beta-D-Glucose + beta-D-Glucose 6-phosphate  (cytosol)
   Genes: spa:M6_Spy1782

Arachidonic acid metabolism
1. Glutathione: 15-HPETE oxidoreductase (rxn04841_c), EC 1.11.1.9
   15(S)-HPETE + 2 GSH => 15(S)-HETE + H2O + Oxidized glutathione  (cytosol)
   Genes: spa:M6_Spy0524 or hyz:AXW84_14840
2. Glutathione: 5-HPETE oxidoreductase (rxn04840_c), EC 1.11.1.9
   5(S)-HPETE + 2 GSH => 5-HETE + H2O + Oxidized glutathione  (cytosol)
   Genes: spa:M6_Spy0524 or hyz:AXW84_14840

molybdenum cofactor biosynthesis
1. Adenylyl-Molybdopterin:Molybdate Molybdate Transferase (Amp-Forming) (rxn16583_c), EC 2.10.1.1
   Molybdate + 5'-O-{[({[(5aR,8R,9aR)-2-amino-4-oxo-6-sulfanyl-7-sulfido-3,5,5a,8,9a,10-hexahydro-4H-pyrano[3,2-g]pteridin-8-yl]methoxy}phosphinato)oxy]phosphinato}adenosine + H+ <=> Mo-molybdopterin + H2O + AMP  (cytosol)
   Genes: aai:AARI_04680 or iva:Isova_2221

citrate lyase activation
1. Atp:3'-Dephospho-Coa 5-Triphosphoribosyltransferase (rxn09320_c), EC 2.4.2.52, 2.7.8.25
   ATP + Dephospho-CoA <=> 2'-(5''-triphosphoribosyl)-3'-dephospho-CoA + Adenine  (cytosol)
   Genes: spa:M6_Spy0887 or lpse:FGL85_07390 or auh:AWM75_07060

Caprolactam degradation
1. epsilon-Caprolactone lactonohydrolase (rxn02663_c), EC 3.1.1.-, 3.1.1.17
   2-Oxepanone + H2O => 6-Hydroxyhexanoate + H+  (cytosol)
   Genes: spz:M5005_Spy1069 or sequ:Q426_07040

Biotin metabolism
1. Biotin:CoA ligase (AMP-forming) (rxn00792_c), EC 6.2.1.11, 6.3.4.10, 6.3.4.11
   BIOT + ATP => Biotinyl-5-AMP + PPi  (cytosol)
   Genes: spm:spyM18_1374
2. Biotinyl-5'-AMP:apo-[carboxylase] ligase (AMP-forming) (rxn06864_c), EC 6.3.4.10, 6.3.4.11, 6.3.4.15
   Apo-[carboxylase] + Biotinyl-5-AMP <=> AMP + 2 H+ + Holo-[carboxylase]  (cytosol)
   Genes: spm:spyM18_1374

Valine, leucine and isoleucine biosynthesis
1. Valine--Pyruvate Aminotransferase (rxn29946_c), EC 2.6.1.66
   L-Valine + Pyruvate <=> L-Alanine + 3-Methyl-2-oxobutanoate  (cytosol)
   Genes: spf:SpyM50332

Phenylpropanoid biosynthesis
1. S-Adenosyl-L-Methionine:Caffeoyl-Coa 3-O-Methyltransferase (rxn33703_c), EC 2.1.1.104
   5-Hydroxyferuloyl-CoA + S-Adenosyl-L-methionine <=> Sinapoyl-CoA + S-Adenosyl-homocysteine + H+  (cytosol)
   Genes: bsto:C0V70_03435
2. Beta-D-Glucosyl-2-Coumarinate Glucohydrolase (rxn33569_c), EC 3.2.1.21
   beta-D-Glucosyl-2-coumarinate + H2O <=> 2-Coumarinate + beta-D-Glucose  (cytosol)
   Genes: noa:BKM31_32915 or spa:M6_Spy1331

enterobacterial common antigen biosynthesis
1. Udp-N-Acetyl-D-Glucosamine:Undecaprenyl-Phosphate N-Acetyl-D-Glucosamine Phosphotransferase (rxn08040_c), EC 2.7.8.33
   UDP-N-acetylglucosamine + Undecaprenylphosphate <=> Undecaprenyl diphospho N-acetyl-glucosamine + UMP  (cytosol)
   Genes: spa:M6_Spy0272

Lipopolysaccharide biosynthesis
1. CTP:3-deoxy-D-manno-octulosonate cytidylyltransferase (rxn02405_c), EC 2.7.7.38
   KDO + CTP => CMP-KDO + PPi + H+  (cytosol)
   Genes: lyj:FKV23_08795

beta-Alanine metabolism
1. 3-Hydroxypropionyl-CoA hydro-lyase (rxn32064_c), EC 4.2.1.116, 4.2.1.17
   3-Hydroxypropanoyl-CoA <=> Acrylyl-CoA + H2O  (cytosol)
   Genes: dex:HWD60_13890

unsaturated, even numbered fatty acid beta-oxidation
1. Atech2 (rxn32636_c), EC 4.2.1.119, 4.2.1.17, 4.2.1.55
   3-Hydroxybutanoyl-CoA <=> H2O + Crotonyl-CoA  (cytosol)
   Genes: dex:HWD60_13890

iron reduction and absorption
1. RXN-9458.ce (rxn25583_c)
   2 Fe2+ [extracellular] => 2 Fe2+ [cytosol]

C4 photosynthetic carbon assimilation cycle, NAD-ME type
1. L-alanine transport via diffusion (extracellular to periplasm) (rxn08104_c)
   L-Alanine [extracellular] => L-Alanine [cytosol]